Folate Metabolism in Aggregatibacter aphrophilus NJ8700
Subsystem of Aggregatibacter aphrophilus NJ8700 (cgj-tang/MAMBO_MCMC_run), a genome-scale metabolic model of Aggregatibacter aphrophilus NJ8700. It holds 16 reactions and 12 genes.
The model file names no subsystems; reactions are grouped by the subsystem or pathway that their identifiers have in BiGG, VMH, KEGG or MetaCyc, so a group may be only a fragment of its pathway.

reaction | equation | compartment | EC | gene rule | PMID
DHFOR2: dihydrofolate reductase | 7,8-Dihydrofolate + NADP+ <=> Folate + NADPH | cytosol | 1.5.1.3 | g.2675.peg.552 | -
DHNPA2: dihydroneopterin aldolase | Dihydroneopterin => 6-hydroxymethyl dihydropterin + glycolaldehyde | cytosol | 4.1.2.25 | 634176.4.peg.2208 | -
FOMETR: aminomethyltransferase | 5-formyltetrahydrofolate(2-) + H+ <=> H2O + 5,10-Methenyltetrahydrofolate | cytosol | - | g.2675.peg.403 | -
MTHFC: methenyltetrahydrofolate cyclohydrolase | H2O + 5,10-Methenyltetrahydrofolate <=> 10-Formyltetrahydrofolate + H+ | cytosol | 3.5.4.9 | g.2675.peg.318 and g.2675.peg.318 | -
FPGS7: folylpolyglutamate synthetase (10fthf) | 10-Formyltetrahydrofolate + ATP + 4 L-glutamate(1-) => 10-formyltetrahydrofolate-[Glu](5) + ADP + 3 H2O + H+ + phosphate | cytosol | 6.3.2.17 | g.2675.peg.1326 and g.2675.peg.1326 | -
FTHFD: formyltetrahydrofolate deformylase | 10-Formyltetrahydrofolate + H2O => Formate + H+ + 5,6,7,8-Tetrahydrofolate | cytosol | 3.5.1.10 | g.2675.peg.2173 | -
FPGS: folylpolyglutamate synthetase | ATP + 4 L-glutamate(1-) + 5,6,7,8-Tetrahydrofolate => pentaglutamyl folate (THF) + ADP + 3 H2O + H+ + phosphate | cytosol | 6.3.2.17 | 634176.4.peg.686 | -
FPGS_tm: TetrahydrofolateL-glutamate gamma-ligase (ADP-forming) | ATP + L-glutamate(1-) + 5,6,7,8-Tetrahydrofolate => ADP + H+ + phosphate + Tetrahydrofolyl-[Glu](2) | cytosol | 6.3.2.17 | g.2675.peg.1326 and g.2675.peg.1326 | -
GLUFORT: Glutamate formiminotransferase (EC 2.1.2.5) @ Glutamate formyltransferase | 5-Formiminotetrahydrofolate + L-glutamate(1-) <=> N-Formimidoyl-L-glutamate + H+ + 5,6,7,8-Tetrahydrofolate | cytosol | 2.1.2.5 | g.2675.peg.1461 | -
GLYCL: Glycine Cleavage System | Glycine + NAD+ + 5,6,7,8-Tetrahydrofolate => CO2 + 5,10-Methylenetetrahydrofolate + NADH + Ammonium | cytosol | 2.1.2.10 | g.2675.peg.403 | -
METFR: methylenetetrahydrofolate reductase NADPH2 | 5-Methyltetrahydrofolate + NADP+ <=> 2 H+ + 5,10-Methylenetetrahydrofolate + NADPH | cytosol | 1.5.1.20 | g.2675.peg.1847 | -
MTHFD: methylenetetrahydrofolate dehydrogenase (NADP) | 5,10-Methylenetetrahydrofolate + NADP+ <=> 5,10-Methenyltetrahydrofolate + NADPH | cytosol | 1.5.1.5 | g.2675.peg.318 and g.2675.peg.318 | -
r0792: 5-methyltetrahydrofolate:NAD+ oxidoreductase One carbon pool by folate / Methane metabolism EC:1.5.1.20 | 5-Methyltetrahydrofolate + NAD+ <=> 2 H+ + 5,10-Methylenetetrahydrofolate + NADH | cytosol | 1.5.1.20 | g.2675.peg.1847 | -
FTHFCL: 5-formethyltetrahydrofolate cyclo-ligase | 5-formyltetrahydrofolate(2-) + ATP => ADP + 5,10-Methenyltetrahydrofolate + phosphate | cytosol | 6.3.3.2 | g.2675.peg.1837 | -
HPPK: 2-amino-4-hydroxy-6-hydroxymethyldihydropteridine diphosphokinase | 2-Amino-4-hydroxy-6-hydroxymethyl-7,8-dihydropteridine + ATP => 2-Amino-4-hydroxy-6-hydroxymethyl-7,8-dihydropteridine diphosphate + AMP + H+ | cytosol | 2.7.6.3 | g.2675.peg.2103 | -
FOLD3: dihydropteroate synthase | 2-Amino-4-hydroxy-6-hydroxymethyl-7,8-dihydropteridine diphosphate + 4-Aminobenzoate => Dihydropteroate + Diphosphate | cytosol | 2.5.1.15 | g.2675.peg.2071 | -